One subsystem of GCA_000026225.1 (dienerlab/2026_strain_course), a genome-scale metabolic model of an organism or community that the file does not name: 8 reactions and 1 gene.

reaction | equation | compartment | EC | gene rule | PMID
chitobiose N-acetylglucosaminohydrolase | H2O + Chitobiose → 2 N-Acetyl-D-glucosamine | cytosol | 3.2.1.52 | CU928158_2_1722 | -
beta-D-Galactosyl-1,4-beta-D-glucosylceramide N-acetylhexosaminohydrolase | H2O + GA2 → LacCer + N-Acetyl-D-chondrosamine | cytosol | 3.2.1.52 | CU928158_2_1722 | -
Trihexosylceramide N-acetylhexosaminohydrolase | H2O + Globoside → N-Acetyl-D-chondrosamine + Trihexosylceramide | cytosol | 3.2.1.52 | CU928158_2_1722 | -
N-Acetyl-D-galactosaminyl-(N-acetylneuraminyl)-D-galactosyl-D- glucosylceramide N-acetylhexosaminohydrolase | H2O + GM2 → N-Acetyl-D-chondrosamine + GM3 | cytosol | 3.2.1.52 | CU928158_2_1722 | -
chitobiose N-acetylglucosaminohydrolase | H2O + Chitobiose → 2 N-Acetyl-beta-D-glucosamine | cytosol | 3.2.1.52 | CU928158_2_1722 | -
beta-D-Galactosyl-1,4-beta-D-glucosylceramide N-acetylhexosaminohydrolase | H2O + GA2 → LacCer + N-Acetyl-beta-D-galactosamine | cytosol | 3.2.1.52 | CU928158_2_1722 | -
Trihexosylceramide N-acetylhexosaminohydrolase | H2O + Globoside → Trihexosylceramide + N-Acetyl-beta-D-galactosamine | cytosol | 3.2.1.52 | CU928158_2_1722 | -
N-Acetyl-D-galactosaminyl-(N-acetylneuraminyl)-D-galactosyl-D- glucosylceramide N-acetylhexosaminohydrolase | H2O + GM2 → GM3 + N-Acetyl-beta-D-galactosamine | cytosol | 3.2.1.52 | CU928158_2_1722 | -

Subsystem: chitin degradation III (Serratia)